One subsystem of Lactobacillus plantarum strain Nizo2259 (Tjmoutinho/Lactobacillus), a genome-scale metabolic model of Lactiplantibacillus plantarum: 3 reactions and 1 gene.
The model file names no subsystems; reactions are grouped by the subsystem or pathway that their identifiers have in BiGG, VMH, KEGG or MetaCyc, so a group may be only a fragment of its pathway.

- H2O + NAD + Geranial <-> NADH + 2 H+ + Geranic acid in the cytosol. rxn07875 (EC 1.2.1.-, 1.2.1.86), encoded by 1590_._234_._peg_._1320.
- H2O + NAD + (R)-(+)-Citronellal <-> NADH + 2 H+ + Citronellate in the cytosol. rxn07876 (EC 1.2.1.-), encoded by 1590_._234_._peg_._1320.
- H2O + NAD + (S)-(-)-Citronellal <-> NADH + 2 H+ + Citronellate in the cytosol. rxn07885 (EC 1.2.1.-), encoded by 1590_._234_._peg_._1320.

Subsystem: Geraniol degradation